# Cardiolipin Biosynthesis CL(18:1(9Z)/20:5(5Z,8Z,11Z,14Z,17Z)/22:6(4Z,7Z,10Z,13Z,16Z,19Z)/18:1(9Z)) (SMP0654832)

Organism: Rattus norvegicus
Category: Metabolite Pathway / Metabolic

## Description
Cardiolipin (CL) is an important component of the inner mitochondrial membrane where it constitutes about 20% of the total lipid composition. It is essential for the optimal function of numerous enzymes that are involved in mitochondrial energy metabolism (Wikipedia). Cardiolipin biosynthesis occurs mainly in the mitochondria, but there also exists an alternative synthesis route for CDP-diacylglycerol that takes place in the endoplasmic reticulum. This second route may supplement this pathway. All membrane-localized enzymes are coloured dark green in the image. First, dihydroxyacetone phosphate (or glycerone phosphate) from glycolysis is used by the cytosolic enzyme glycerol-3-phosphate dehydrogenase [NAD(+)] to synthesize sn-glycerol 3-phosphate. Second, the mitochondrial outer membrane enzyme glycerol-3-phosphate acyltransferase esterifies an acyl-group to the sn-1 position of sn-glycerol 3-phosphate to form 1-acyl-sn-glycerol 3-phosphate (lysophosphatidic acid or LPA). Third, the enzyme 1-acyl-sn-glycerol-3-phosphate acyltransferase converts LPA into phosphatidic acid (PA or 1,2-diacyl-sn-glycerol 3-phosphate) by esterifying an acyl-group to the sn-2 position of the glycerol backbone. PA is then transferred to the inner mitochondrial membrane to continue cardiolipin synthesis. Fourth, magnesium-dependent phosphatidate cytidylyltransferase catalyzes the conversion of PA into CDP-diacylglycerol. Fifth, CDP-diacylglycerol--glycerol-3-phosphate 3-phosphatidyltransferase synthesizes phosphatidylglycerophosphate (PGP). Sixth, phosphatidylglycerophosphatase and protein-tyrosine phosphatase dephosphorylates PGP to form phosphatidylglycerol (PG). Last, cardiolipin synthase catalyzes the synthesis of cardiolipin by transferring a phosphatidyl group from a second CDP-diacylglycerol to PG. It requires a divalent metal cation cofactor.

## References
PMID 15057822, PMID 22673903, PMID 15489334, PMID 15632090